SRR9206185.asm1 (Gibbons-Lab/2021_microbiome_course_data): Threonine and Lysine Metabolism
Organism: an organism or community that the file does not name
15 reactions and 21 genes.
The model file names no subsystems; reactions are grouped by the subsystem or pathway that their identifiers have in BiGG, VMH, KEGG or MetaCyc, so a group may be only a fragment of its pathway.

- L-Aspartate + ATP <-> 4-Phospho-L-aspartate + ADP in the cytosol. Aspartate kinase (EC 2.7.2.4), encoded by k141_117_8 or k141_48_136. Rhea 23776, 23777; KEGG R00480; MetaNetX MNXR96085.
- L-Aspartate 4-semialdehyde + NADP+ + Phosphate <-> 4-Phospho-L-aspartate + H+ + NADPH in the cytosol. Aspartate-semialdehyde dehydrogenase (EC 1.2.1.11), encoded by k141_103_133. Rhea 24284, 24285; KEGG R02291; MetaNetX MNXR96039.
- L-Allo-threonine + NADP+ <-> L-2-Amino-3-oxobutanoate + H+ + NADPH in the cytosol. L-allo-threonine dehydrogenase (EC 1.1.1.381), encoded by k141_3_11. Rhea 30055, 30056; KEGG R10851; MetaNetX MNXR96121.
- L-Homoserine + NADP+ <-> L-Aspartate 4-semialdehyde + H+ + NADPH in the cytosol. Homoserine dehydrogenase (NADPH) (EC 1.1.1.3), encoded by k141_117_8. Rhea 15761, 15762; KEGG R01775; MetaNetX MNXR100734.
- L-Aspartate 4-semialdehyde + Pyruvate -> 2,3-Dihydrodipicolinate + 2 H2O + H+ in the cytosol. Dihydrodipicolinate synthase, encoded by k141_54_226. Rhea 14845, 14846; MetaNetX MNXR125801.
- 2,3-Dihydrodipicolinate + H+ + NADPH -> NADP+ + 2,3,4,5-Tetrahydrodipicolinate in the cytosol. Dihydrodipicolinate reductase (NADPH) (EC 1.3.1.26), encoded by k141_156_109. MetaNetX MNXR134418.
- H2O + Succinyl-CoA + 2,3,4,5-Tetrahydrodipicolinate -> CoA + N-Succinyl-2-L-amino-6-oxoheptanedioate in the cytosol. Tetrahydrodipicolinate succinylase (EC 2.3.1.117), encoded by k141_2_18 or k141_48_47. Rhea 17325, 17326; KEGG R04365; MetaNetX MNXR104806.
- 2-Oxoglutarate + N-Succinyl-LL-2,6-diaminoheptanedioate <-> L-Glutamate + N-Succinyl-2-L-amino-6-oxoheptanedioate in the cytosol. Succinyldiaminopimelate transaminase (EC 2.6.1.17), encoded by k141_108_62 or k141_128_263 or k141_156_42 or k141_2_123 or k141_61_21. Rhea 11960, 11961; KEGG R04475; MetaNetX MNXR104301.
- H2O + N-Succinyl-LL-2,6-diaminoheptanedioate -> LL-2,6-Diaminoheptanedioate + Succinate in the cytosol. Succinyl-diaminopimelate desuccinylase (EC 3.5.1.18), encoded by k141_149_143. Rhea 22608, 22609; KEGG R02734; MetaNetX MNXR104300.
- LL-2,6-Diaminoheptanedioate <-> Meso-2,6-Diaminoheptanedioate in the cytosol. Diaminopimelate epimerase (EC 5.1.1.7), encoded by k141_73_12. Rhea 15393, 15394; KEGG R02735; MetaNetX MNXR97143.
- Meso-2,6-Diaminoheptanedioate + H+ -> CO2 + L-Lysine in the cytosol. Diaminopimelate decarboxylase (EC 4.1.1.20), encoded by k141_48_137. Rhea 15101, 15102; KEGG R00451; MetaNetX MNXR97141.
- H+ + L-Lysine -> 1,5-Diaminopentane + CO2 in the cytosol. Lysine decarboxylase (EC 4.1.1.18), encoded by k141_52_34. Rhea 22352, 22353; KEGG R00462; MetaNetX MNXR101256.
- L-Allo-threonine -> Acetaldehyde + Glycine in the cytosol. L-allo-Threonine Aldolase, encoded by k141_60_70 or k141_94_47.
- H2O + O-Phospho-L-homoserine -> Phosphate + L-Threonine in the cytosol. Threonine synthase (EC 4.2.3.1), encoded by k141_117_10. Rhea 10840, 10841; KEGG R01466; MetaNetX MNXR104846.
- L-Threonine -> Acetaldehyde + Glycine in the cytosol. Threonine aldolase (EC 4.1.2.48, 4.1.2.5), encoded by k141_48_17 or k141_60_70 or k141_94_47. Rhea 19625, 19626; KEGG R00751; MetaNetX MNXR104833.